One subsystem of 796_or_mb1_mdr_rdr_dp_mb2_lib_bz_fix (JorgeAEP/JorgeEspejel_MasterThesis), a genome-scale metabolic model of an organism or community that the file does not name: 56 reactions and 28 genes.
The model file names no subsystems; reactions are grouped by the subsystem or pathway that their identifiers have in BiGG, VMH, KEGG or MetaCyc, so a group may be only a fragment of its pathway.

- FAD + Stearoyl-CoA (n-C18:0CoA) ⇌ FADH2 + Trans-Octadec-2-enoyl-CoA in the cytosol. Acyl-CoA dehydrogenase (octadecanoyl-CoA), encoded by CPMLCC_00300 or CPMLCC_01706 or CPMLCC_03350 or CPMLCC_04253. Rhea 40843, 40844; MetaNetX MNXR95317.
- Octadecenoyl-CoA (n-C18:1CoA) ⇌ Trans-Octadec-2-enoyl-CoA in the cytosol. 3-cis-2-trans-enoyl-CoA isomerase (EC 5.3.3.8), encoded by CPMLCC_00051 or CPMLCC_02368 or CPMLCC_04866. MetaNetX MNXR96942.
- (S)-3-Hydroxyoctadecanoyl-CoA ⇌ H2O + Trans-Octadec-2-enoyl-CoA in the cytosol. 3-hydroxyacyl-CoA dehydratase (3-hydroxyoctadecanoyl-CoA) (EC 4.2.1.134, 4.2.1.17), encoded by CPMLCC_00051 or CPMLCC_02368 or CPMLCC_03439 or CPMLCC_04866. MetaNetX MNXR97893.
- Tetradecenoyl-CoA (n-C14:1CoA) ⇌ Trans-Tetradec-2-enoyl-CoA in the cytosol. 3-cis-2-trans-enoyl-CoA isomerase (EC 5.3.3.8), encoded by CPMLCC_00051 or CPMLCC_02368 or CPMLCC_04866. MetaNetX MNXR96940.
- FAD + Tetradecanoyl-CoA (n-C14:0CoA) ⇌ FADH2 + Trans-Tetradec-2-enoyl-CoA in the cytosol. Acyl-CoA dehydrogenase (tetradecanoyl-CoA) (EC 1.3.3.6, 1.3.8.7, 1.3.8.8, 1.3.8.9, 1.3.99.-, 1.3.99.3), encoded by CPMLCC_00300 or CPMLCC_01706 or CPMLCC_03883 or CPMLCC_04206 or CPMLCC_04253. Rhea 28358, 28359; KEGG R03990; MetaNetX MNXR95300.
- (S)-3-Hydroxytetradecanoyl-CoA ⇌ H2O + Trans-Tetradec-2-enoyl-CoA in the cytosol. 3-hydroxyacyl-CoA dehydratase (3-hydroxytetradecanoyl-CoA) (EC 4.2.1.17, 4.2.1.74), encoded by CPMLCC_00051 or CPMLCC_02368 or CPMLCC_03439 or CPMLCC_04866 or CPMLCC_04867. Rhea 31171, 31172; KEGG R04740; MetaNetX MNXR97891.
- Hexadecenoyl-CoA (n-C16:1CoA) ⇌ Trans-Hexadec-2-enoyl-CoA in the cytosol. 3-cis-2-trans-enoyl-CoA isomerase (EC 5.3.3.8), encoded by CPMLCC_00051 or CPMLCC_02368 or CPMLCC_04866. MetaNetX MNXR96941.
- FAD + Palmitoyl-CoA (n-C16:0CoA) ⇌ FADH2 + Trans-Hexadec-2-enoyl-CoA in the cytosol. Acyl-CoA dehydrogenase (hexadecanoyl-CoA) (EC 1.3.3.6, 1.3.8.7, 1.3.8.8, 1.3.8.9, 1.3.99.-, 1.3.99.3), encoded by CPMLCC_00300 or CPMLCC_01706 or CPMLCC_03350 or CPMLCC_04253. Rhea 30747, 30748; KEGG R01279; MetaNetX MNXR95301.
- (S)-3-Hydroxyhexadecanoyl-CoA ⇌ H2O + Trans-Hexadec-2-enoyl-CoA in the cytosol. 3-hydroxyacyl-CoA dehydratase (3-hydroxyhexadecanoyl-CoA) (EC 4.2.1.17, 4.2.1.74), encoded by CPMLCC_00051 or CPMLCC_02368 or CPMLCC_03439 or CPMLCC_04866. Rhea 31163, 31164; KEGG R04738; MetaNetX MNXR97892.
- 3-Oxododecanoyl-CoA + CoA → Acetyl-CoA + Decanoyl-CoA (n-C10:0CoA) in the cytosol. 3-ketoacyl-CoA thiolase, encoded by CPMLCC_01383 or CPMLCC_02420.
- 2 Acetyl-CoA ⇌ Acetoacetyl-CoA + CoA in the cytosol. Acetyl-CoA C-acetyltransferase (EC 2.3.1.9), encoded by CPMLCC_01012 or CPMLCC_01187 or CPMLCC_01383 or CPMLCC_02420 or CPMLCC_03353 or CPMLCC_03807 or CPMLCC_03981. Rhea 21036, 21037; KEGG R00238; MetaNetX MNXR95194.
- Acetoacetyl-CoA + H+ + NADH ⇌ (S)-3-Hydroxybutanoyl-CoA + NAD+ in the cytosol. 3-hydroxyacyl-CoA dehydrogenase (acetoacetyl-CoA) (EC 1.1.1.35), encoded by CPMLCC_03289 or CPMLCC_04228. Rhea 30799, 30800; KEGG R01975; MetaNetX MNXR100541.
- (S)-3-Hydroxybutanoyl-CoA ⇌ Crotonoyl-CoA + H2O in the cytosol. 3-hydroxyacyl-CoA dehydratase (3-hydroxybutanoyl-CoA) (EC 4.2.1.150, 4.2.1.17, 4.2.1.55), encoded by CPMLCC_00051 or CPMLCC_02368 or CPMLCC_03439 or CPMLCC_04866. Rhea 26558, 26559; KEGG R03026; MetaNetX MNXR97883.
- Crotonoyl-CoA + FADH2 → Butanoyl-CoA + FAD in the cytosol. Acyl-CoA dehydrogenase (butanoyl-CoA), encoded by CPMLCC_02954.
- Acetyl-CoA + Butanoyl-CoA ⇌ 3-Oxohexanoyl-CoA + CoA in the cytosol. Acetyl-CoA C-acyltransferase (butanoyl-CoA) (r) (EC 2.3.1.16, 2.3.1.9), encoded by CPMLCC_01383 or CPMLCC_03353. Rhea 31111, 31112; KEGG R01177; MetaNetX MNXR95196.
- 3-Oxohexanoyl-CoA + CoA → Acetyl-CoA + Butanoyl-CoA in the cytosol. 3-ketoacyl-CoA thiolase, encoded by CPMLCC_01383 or CPMLCC_02420.
- Acetyl-CoA + Hexanoyl-CoA (n-C6:0CoA) ⇌ 3-Oxooctanoyl-CoA + CoA in the cytosol. Acetyl-CoA C-acyltransferase (hexanoyl-CoA) (r) (EC 2.3.1.9), encoded by CPMLCC_01383 or CPMLCC_03353. MetaNetX MNXR95197.
- 3-Oxooctanoyl-CoA + CoA → Acetyl-CoA + Hexanoyl-CoA (n-C6:0CoA) in the cytosol. 3-ketoacyl-CoA thiolase, encoded by CPMLCC_01383 or CPMLCC_02420.
- Acetyl-CoA + Octanoyl-CoA (n-C8:0CoA) ⇌ 3-Oxodecanoyl-CoA + CoA in the cytosol. Acetyl-CoA C-acyltransferase (octanoyl-CoA) (r) (EC 2.3.1.16, 2.3.1.9), encoded by CPMLCC_01383 or CPMLCC_03353. Rhea 31087, 31088; KEGG R03778; MetaNetX MNXR95198.
- 3-Oxodecanoyl-CoA + CoA → Acetyl-CoA + Octanoyl-CoA (n-C8:0CoA) in the cytosol. 3-ketoacyl-CoA thiolase, encoded by CPMLCC_01383 or CPMLCC_02420.
- Acetyl-CoA + Decanoyl-CoA (n-C10:0CoA) ⇌ 3-Oxododecanoyl-CoA + CoA in the cytosol. Acetyl-CoA C-acyltransferase (decanoyl-CoA) (r) (EC 2.3.1.9), encoded by CPMLCC_01383 or CPMLCC_03353. MetaNetX MNXR95199.
- 3-Oxododecanoyl-CoA + H+ + NADH ⇌ (S)-3-Hydroxydodecanoyl-CoA + NAD+ in the cytosol. 3-hydroxyacyl-CoA dehydrogenase (3-oxododecanoyl-CoA) (EC 1.1.1.211, 1.1.1.35), encoded by CPMLCC_04228. Rhea 31179, 31180; KEGG R04741; MetaNetX MNXR100546.
- (S)-3-Hydroxydodecanoyl-CoA ⇌ Trans-Dodec-2-enoyl-CoA + H2O in the cytosol. 3-hydroxyacyl-CoA dehydratase (3-hydroxydodecanoyl-CoA) (EC 4.2.1.17, 4.2.1.74), encoded by CPMLCC_00051 or CPMLCC_02368 or CPMLCC_03439 or CPMLCC_04866 or CPMLCC_04867. Rhea 31075, 31076; KEGG R04170; MetaNetX MNXR97890.
- Dodecanoyl-CoA (n-C12:0CoA) + FAD ⇌ Trans-Dodec-2-enoyl-CoA + FADH2 in the cytosol. Acyl-CoA dehydrogenase (dodecanoyl-CoA) (EC 1.3.3.6, 1.3.8.7, 1.3.8.8, 1.3.99.-, 1.3.99.3), encoded by CPMLCC_00300 or CPMLCC_01706 or CPMLCC_03883 or CPMLCC_04206 or CPMLCC_04253. Rhea 31039, 31040; KEGG R03857; MetaNetX MNXR95299.
- (S)-3-Hydroxydodecanoyl-CoA + NAD+ → 3-Oxododecanoyl-CoA + H+ + NADH in the cytosol. 3-hydroxyacyl-CoA dehydrogenase (3-oxododecanoyl-CoA) (EC 1.1.1.211, 1.1.1.35), encoded by CPMLCC_03289. Rhea 31179, 31180; KEGG R04741; MetaNetX MNXR100546.
- Acetyl-CoA + Dodecanoyl-CoA (n-C12:0CoA) ⇌ 3-Oxotetradecanoyl-CoA + CoA in the cytosol. Acetyl-CoA C-acyltransferase (dodecanoyl-CoA) (r) (EC 2.3.1.16, 2.3.1.9), encoded by CPMLCC_01383 or CPMLCC_03353. Rhea 31091, 31092; KEGG R03858; MetaNetX MNXR95201.
- 3-Oxotetradecanoyl-CoA + CoA → Acetyl-CoA + Dodecanoyl-CoA (n-C12:0CoA) in the cytosol. 3-ketoacyl-CoA thiolase, encoded by CPMLCC_01383 or CPMLCC_02420.
- Acetyl-CoA + Tetradecanoyl-CoA (n-C14:0CoA) ⇌ 3-Oxohexadecanoyl-CoA + CoA in the cytosol. Acetyl-CoA C-acyltransferase (tetradecanoyl-CoA) (r) (EC 2.3.1.155, 2.3.1.16, 2.3.1.9), encoded by CPMLCC_01383 or CPMLCC_03353. Rhea 18161, 18162; KEGG R03991; MetaNetX MNXR95203.
- 3-Oxohexadecanoyl-CoA + CoA → Acetyl-CoA + Tetradecanoyl-CoA (n-C14:0CoA) in the cytosol. 3-ketoacyl-CoA thiolase, encoded by CPMLCC_01383 or CPMLCC_02420.
- 3-Oxooctadecanoyl-CoA + CoA ⇌ Acetyl-CoA + Palmitoyl-CoA (n-C16:0CoA) in the cytosol. Acetyl-CoA acyltransferase (hexadecanoyl-CoA), (r), encoded by CPMLCC_01383 or CPMLCC_02420 or CPMLCC_03353. Rhea 35279, 35280; MetaNetX MNXR95204.
- Acetyl-CoA + ATP + Bicarbonate → ADP + H+ + Malonyl CoA + Phosphate in the cytosol. Acetyl-CoA carboxylase (EC 6.4.1.2), encoded by CPMLCC_01294 or CPMLCC_01867 or CPMLCC_02656 or CPMLCC_04459 or (CPMLCC_01294 and CPMLCC_01867) or (CPMLCC_01294 and CPMLCC_04459) or (CPMLCC_01293 and CPMLCC_01294 and CPMLCC_04459) or (CPMLCC_01294 and CPMLCC_03698 and CPMLCC_04459) or (CPMLCC_01293 and CPMLCC_01294 and CPMLCC_03698 and CPMLCC_04459). Rhea 11308, 11309; KEGG R00742; MetaNetX MNXR95219.
- Acetyl-CoA + Oxalate ⇌ Acetate + Oxalyl-CoA in the cytosol. Acetyl-CoA:oxalate CoA-transferase, encoded by CPMLCC_03664.
- Acetyl-CoA + Propanoyl-CoA ⇌ 3-Ocopentanoyl-CoA + CoA in the cytosol. Acetyl-CoA C-acyltransferase (3-oxovaleryl-CoA), encoded by CPMLCC_02420 or CPMLCC_03353. MetaNetX MNXR105195.
- 3-Ocopentanoyl-CoA + H+ + NADH ⇌ 3-Hydroxypentoyl-CoA + NAD+ in the cytosol. 3-hydroxyacyl-CoA dehydrogenase (3-hydroxyacyl-CoA dehydrogenase (3-oxovaleryl-CoA)), encoded by CPMLCC_03289 or CPMLCC_04228. MetaNetX MNXR100745.
- 3-Hydroxypentoyl-CoA ⇌ H2O + Pent-2-enoyl-CoA in the cytosol. 3-hydroxyacyl-CoA dehydratase (3-hydroxypentanoyl-CoA), encoded by CPMLCC_00051 or CPMLCC_02368 or CPMLCC_03439 or CPMLCC_04866. MetaNetX MNXR105198.
- 3-Oxohexadecanoyl-CoA + H+ + NADH ⇌ (S)-3-Hydroxyhexadecanoyl-CoA + NAD+ in the cytosol. 3-hydroxyacyl-CoA dehydrogenase (3-oxohexadecanoyl-CoA) (EC 1.1.1.211, 1.1.1.35), encoded by CPMLCC_04228. Rhea 31159, 31160; KEGG R04737; MetaNetX MNXR100548.
- (S)-3-Hydroxyhexadecanoyl-CoA + NAD+ → 3-Oxohexadecanoyl-CoA + H+ + NADH in the cytosol. 3-hydroxyacyl-CoA dehydrogenase (3-oxohexadecanoyl-CoA) (EC 1.1.1.211, 1.1.1.35), encoded by CPMLCC_03289. Rhea 31159, 31160; KEGG R04737; MetaNetX MNXR100548.
- 3-Oxotetradecanoyl-CoA + H+ + NADH ⇌ (S)-3-Hydroxytetradecanoyl-CoA + NAD+ in the cytosol. 3-hydroxyacyl-CoA dehydrogenase (3-oxotetradecanoyl-CoA) (EC 1.1.1.211, 1.1.1.35), encoded by CPMLCC_04228. Rhea 31167, 31168; KEGG R04739; MetaNetX MNXR100547.
- (S)-3-Hydroxytetradecanoyl-CoA + NAD+ → 3-Oxotetradecanoyl-CoA + H+ + NADH in the cytosol. 3-hydroxyacyl-CoA dehydrogenase (3-oxotetradecanoyl-CoA) (EC 1.1.1.211, 1.1.1.35), encoded by CPMLCC_03289. Rhea 31167, 31168; KEGG R04739; MetaNetX MNXR100547.
- FAD + Octanoyl-CoA (n-C8:0CoA) ⇌ FADH2 + Trans-Oct-2-enoyl-CoA in the cytosol. Acyl-CoA dehydrogenase (octanoyl-CoA) (EC 1.3.3.6, 1.3.8.7, 1.3.8.8, 1.3.99.-, 1.3.99.3), encoded by CPMLCC_00300 or CPMLCC_01706 or CPMLCC_03883 or CPMLCC_04253. Rhea 30943, 30944; KEGG R03777; MetaNetX MNXR95304.
- (S)-3-Hydroxyoctanoyl-CoA ⇌ H2O + Trans-Oct-2-enoyl-CoA in the cytosol. 3-hydroxyacyl-CoA dehydratase (3-hydroxyoctanoyl-CoA) (EC 4.2.1.17, 4.2.1.74), encoded by CPMLCC_00051 or CPMLCC_02368 or CPMLCC_03439 or CPMLCC_04866 or CPMLCC_04867. Rhea 31199, 31200; KEGG R04746; MetaNetX MNXR97888.
- 3-Oxodecanoyl-CoA + H+ + NADH ⇌ (S)-3-Hydroxydecanoyl-CoA + NAD+ in the cytosol. 3-hydroxyacyl-CoA dehydrogenase (3-oxodecanoyl-CoA) (EC 1.1.1.211, 1.1.1.35), encoded by CPMLCC_04228. Rhea 31187, 31188; KEGG R04743; MetaNetX MNXR100545.
- (S)-3-Hydroxydecanoyl-CoA ⇌ Trans-Dec-2-enoyl-CoA + H2O in the cytosol. 3-hydroxyacyl-CoA dehydratase (3-hydroxydecanoyl-CoA) (EC 4.2.1.17, 4.2.1.74), encoded by CPMLCC_00051 or CPMLCC_02368 or CPMLCC_03439 or CPMLCC_04866 or CPMLCC_04867. Rhea 31191, 31192; KEGG R04744; MetaNetX MNXR97889.
- Decanoyl-CoA (n-C10:0CoA) + FAD ⇌ Trans-Dec-2-enoyl-CoA + FADH2 in the cytosol. Acyl-CoA dehydrogenase (decanoyl-CoA) (EC 1.3.99.3), encoded by CPMLCC_00300 or CPMLCC_01706 or CPMLCC_03883 or CPMLCC_04206 or CPMLCC_04253. MetaNetX MNXR95298.
- (S)-3-Hydroxydecanoyl-CoA + NAD+ → 3-Oxodecanoyl-CoA + H+ + NADH in the cytosol. 3-hydroxyacyl-CoA dehydrogenase (3-oxodecanoyl-CoA) (EC 1.1.1.211, 1.1.1.35), encoded by CPMLCC_03289. Rhea 31187, 31188; KEGG R04743; MetaNetX MNXR100545.
- FAD + Hexanoyl-CoA (n-C6:0CoA) ⇌ FADH2 + Trans-Hex-2-enoyl-CoA in the cytosol. Acyl-CoA dehydrogenase (hexanoyl-CoA) (EC 1.3.99.3), encoded by CPMLCC_00300 or CPMLCC_01706 or CPMLCC_02954 or CPMLCC_03883 or CPMLCC_04253. MetaNetX MNXR95303.
- (S)-3-Hydroxyhexanoyl-CoA ⇌ H2O + Trans-Hex-2-enoyl-CoA in the cytosol. 3-hydroxyacyl-CoA dehydratase (3-hydroxyhexanoyl-CoA) (EC 4.2.1.17, 4.2.1.74), encoded by CPMLCC_00051 or CPMLCC_02368 or CPMLCC_03439 or CPMLCC_04866 or CPMLCC_04867. Rhea 30547, 30548; KEGG R04749; MetaNetX MNXR97886.
- 3-Oxooctanoyl-CoA + H+ + NADH ⇌ (S)-3-Hydroxyoctanoyl-CoA + NAD+ in the cytosol. 3-hydroxyacyl-CoA dehydrogenase (3-oxooctanoyl-CoA) (EC 1.1.1.211, 1.1.1.35), encoded by CPMLCC_04228. Rhea 31195, 31196; KEGG R04745; MetaNetX MNXR100544.
- (S)-3-Hydroxyoctanoyl-CoA + NAD+ → 3-Oxooctanoyl-CoA + H+ + NADH in the cytosol. 3-hydroxyacyl-CoA dehydrogenase (3-oxooctanoyl-CoA) (EC 1.1.1.211, 1.1.1.35), encoded by CPMLCC_03289. Rhea 31195, 31196; KEGG R04745; MetaNetX MNXR100544.
- Butanoyl-CoA + FAD → Crotonoyl-CoA + FADH2 in the cytosol. Acyl-CoA dehydrogenase (butanoyl-CoA) (EC 1.3.3.6, 1.3.8.1, 1.3.8.7, 1.3.99.-, 1.3.99.3), encoded by CPMLCC_00300 or CPMLCC_01706 or CPMLCC_02954 or CPMLCC_04253. Rhea 24004, 24005; KEGG R01175; MetaNetX MNXR95302.
- 3-Oxohexanoyl-CoA + H+ + NADH ⇌ (S)-3-Hydroxyhexanoyl-CoA + NAD+ in the cytosol. 3-hydroxyacyl-CoA dehydrogenase (3-oxohexanoyl-CoA) (EC 1.1.1.211, 1.1.1.35), encoded by CPMLCC_04228. Rhea 31143, 31144; KEGG R04748; MetaNetX MNXR100543.
- (S)-3-Hydroxyhexanoyl-CoA + NAD+ → 3-Oxohexanoyl-CoA + H+ + NADH in the cytosol. 3-hydroxyacyl-CoA dehydrogenase (3-oxohexanoyl-CoA) (EC 1.1.1.211, 1.1.1.35), encoded by CPMLCC_03289. Rhea 31143, 31144; KEGG R04748; MetaNetX MNXR100543.
- (S)-3-Hydroxybutanoyl-CoA + NAD+ → Acetoacetyl-CoA + H+ + NADH in the cytosol. 3-hydroxyacyl-CoA dehydrogenase (acetoacetyl-CoA) (EC 1.1.1.35), encoded by CPMLCC_03289. Rhea 30799, 30800; KEGG R01975; MetaNetX MNXR100541.
- Acetoacetyl-CoA + CoA → 2 Acetyl-CoA in the cytosol. 3-ketoacyl-CoA thiolase (EC 2.3.1.9), encoded by CPMLCC_01383 or CPMLCC_02420. Rhea 21036, 21037; KEGG R00238; MetaNetX MNXR95194.
- 3-Oxooctadecanoyl-CoA + H+ + NADH ⇌ (S)-3-Hydroxyoctadecanoyl-CoA + NAD+ in the cytosol. 3-hydroxyacyl-CoA dehydrogenase (3-oxooctadecanoyl-CoA), peroxisomal (EC 1.1.1.35), encoded by CPMLCC_04228. MetaNetX MNXR100549.
- (S)-3-Hydroxyoctadecanoyl-CoA + NAD+ → 3-Oxooctadecanoyl-CoA + H+ + NADH in the cytosol. 3-hydroxyacyl-CoA dehydrogenase (3-oxooctadecanoyl-CoA) (EC 1.1.1.35), encoded by CPMLCC_03439. MetaNetX MNXR100549.

Genes: CPMLCC_01383, CPMLCC_02420, CPMLCC_01012, CPMLCC_01187, CPMLCC_03353, CPMLCC_03807, CPMLCC_03981, CPMLCC_01294, CPMLCC_01867, CPMLCC_02656, CPMLCC_04459, CPMLCC_01293, CPMLCC_03698, CPMLCC_00300, CPMLCC_01706, CPMLCC_02954, CPMLCC_04253, CPMLCC_03883, CPMLCC_04206, CPMLCC_03350, CPMLCC_03664, CPMLCC_00051, CPMLCC_02368, CPMLCC_04866, CPMLCC_03439, CPMLCC_04867, CPMLCC_03289, CPMLCC_04228

Subsystem: Membrane Lipid Metabolism